Pathway: Biosynthesis of secondary metabolites - Paenibacillus sp. FSL R5-0912 (part 1 of 3)
KEGG pathway paeq01110
Organism: Paenibacillus sp. FSL R5-0912 (Prokaryotes > Bacteria > Bacilli > Paenibacillus)
Derived from the reference map by orthology, which does not show that the pathway is active here.
Class: Pathway map

Valine/isoleucine biosynthesis, pyruvate => valine / 2-oxobutanoate => isoleucine (module M00019, complete in this genome):
1) Pyruvate <=> (S)-2-Acetolactate. (S)-2-Acetolactate + CO2 <=> 2 Pyruvate (R00226, EC 2.2.1.6). Catalysed by acetolactate synthase I/II/III large subunit: R50912_07005, R50912_08000, R50912_22095; acetolactate synthase I/III small subunit: R50912_07010.
2) (S)-2-Acetolactate <=> 3-Hydroxy-3-methyl-2-oxobutanoic acid (R05071, EC 1.1.1.86). Catalysed by ketol-acid reductoisomerase: R50912_07015.
3) 3-Hydroxy-3-methyl-2-oxobutanoic acid <=> (R)-2,3-Dihydroxy-3-methylbutanoate. (R)-2,3-Dihydroxy-3-methylbutanoate + NADP+ <=> 3-Hydroxy-3-methyl-2-oxobutanoic acid + NADPH + H+ (R04440, EC 1.1.1.86). Catalysed by ketol-acid reductoisomerase: R50912_07015.
* Alternative to steps 2-3: (S)-2-Acetolactate => (R)-2,3-Dihydroxy-3-methylbutanoate. (R)-2,3-Dihydroxy-3-methylbutanoate + NADP+ <=> (S)-2-Acetolactate + NADPH + H+ (R04439, EC 1.1.1.86). Catalysed by ketol-acid reductoisomerase: R50912_07015.
4) (R)-2,3-Dihydroxy-3-methylbutanoate <=> 3-Methyl-2-oxobutanoic acid. (R)-2,3-Dihydroxy-3-methylbutanoate <=> 3-Methyl-2-oxobutanoic acid + H2O (R04441, EC 4.2.1.9). Catalysed by dihydroxy-acid dehydratase: R50912_09180.
5) 3-Methyl-2-oxobutanoic acid <=> L-Valine. L-Valine + 2-Oxoglutarate <=> 3-Methyl-2-oxobutanoic acid + L-Glutamate (R01214, EC 2.6.1.42). Catalysed by branched-chain amino acid aminotransferase: R50912_26850.
6) New starting compound: 2-Oxobutanoate <=> (S)-2-Aceto-2-hydroxybutanoate. Pyruvate + 2-Oxobutanoate <=> (S)-2-Aceto-2-hydroxybutanoate + CO2 (R08648, EC 2.2.1.6). Catalysed by acetolactate synthase I/II/III large subunit: R50912_07005, R50912_08000, R50912_22095; acetolactate synthase I/III small subunit: R50912_07010.
7) (S)-2-Aceto-2-hydroxybutanoate <=> (R)-3-Hydroxy-3-methyl-2-oxopentanoate (R05069, EC 1.1.1.86). Catalysed by ketol-acid reductoisomerase: R50912_07015.
8) (R)-3-Hydroxy-3-methyl-2-oxopentanoate <=> (R)-2,3-Dihydroxy-3-methylpentanoate. (R)-2,3-Dihydroxy-3-methylpentanoate + NADP+ <=> (R)-3-Hydroxy-3-methyl-2-oxopentanoate + NADPH + H+ (R05068, EC 1.1.1.86). Catalysed by ketol-acid reductoisomerase: R50912_07015.
9) (R)-2,3-Dihydroxy-3-methylpentanoate <=> (S)-3-Methyl-2-oxopentanoic acid. (R)-2,3-Dihydroxy-3-methylpentanoate <=> (S)-3-Methyl-2-oxopentanoic acid + H2O (R05070, EC 4.2.1.9). Catalysed by dihydroxy-acid dehydratase: R50912_09180.
10) (S)-3-Methyl-2-oxopentanoic acid <=> L-Isoleucine. L-Isoleucine + 2-Oxoglutarate <=> (S)-3-Methyl-2-oxopentanoic acid + L-Glutamate (R02199, EC 2.6.1.42). Catalysed by branched-chain amino acid aminotransferase: R50912_26850.

Histidine biosynthesis, PRPP => histidine (module M00026, complete in this genome):
1) 5-Phospho-alpha-D-ribose 1-diphosphate <=> 1-(5-Phospho-D-ribosyl)-ATP. 1-(5-Phospho-D-ribosyl)-ATP + Diphosphate <=> ATP + 5-Phospho-alpha-D-ribose 1-diphosphate (R01071, EC 2.4.2.17). Catalysed by ATP phosphoribosyltransferase: R50912_00755; ATP phosphoribosyltransferase regulatory subunit: R50912_00750.
2) 1-(5-Phospho-D-ribosyl)-ATP <=> Phosphoribosyl-AMP. 1-(5-Phospho-D-ribosyl)-ATP + H2O <=> Phosphoribosyl-AMP + Diphosphate (R04035, EC 3.6.1.31). Catalysed by phosphoribosyl-AMP cyclohydrolase / phosphoribosyl-ATP pyrophosphohydrolase: R50912_00785.
3) Phosphoribosyl-AMP <=> 5-(5-Phospho-D-ribosylaminoformimino)-1-(5-phosphoribosyl)-imidazole-4-carboxamide. Phosphoribosyl-AMP + H2O <=> 5-(5-Phospho-D-ribosylaminoformimino)-1-(5-phosphoribosyl)-imidazole-4-carboxamide (R04037, EC 3.5.4.19). Catalysed by phosphoribosyl-AMP cyclohydrolase / phosphoribosyl-ATP pyrophosphohydrolase: R50912_00785.
4) 5-(5-Phospho-D-ribosylaminoformimino)-1-(5-phosphoribosyl)-imidazole-4-carboxamide <=> N-(5'-Phospho-D-1'-ribulosylformimino)-5-amino-1-(5''-phospho-D-ribosyl)-4-imidazolecarboxamide (R04640, EC 5.3.1.16). Catalysed by phosphoribosylformimino-5-aminoimidazole carboxamide ribotide isomerase: R50912_00775.
5) N-(5'-Phospho-D-1'-ribulosylformimino)-5-amino-1-(5''-phospho-D-ribosyl)-4-imidazolecarboxamide <=> D-erythro-1-(Imidazol-4-yl)glycerol 3-phosphate. N-(5'-Phospho-D-1'-ribulosylformimino)-5-amino-1-(5''-phospho-D-ribosyl)-4-imidazolecarboxamide + L-Glutamine <=> D-erythro-1-(Imidazol-4-yl)glycerol 3-phosphate + 1-(5'-Phosphoribosyl)-5-amino-4-imidazolecarboxamide + L-Glutamate (R04558, EC 4.3.2.10). Catalysed by imidazole glycerol-phosphate synthase subunit HisF: R50912_00780; imidazole glycerol-phosphate synthase subunit HisH: hisH (R50912_00770).
6) D-erythro-1-(Imidazol-4-yl)glycerol 3-phosphate <=> 3-(Imidazol-4-yl)-2-oxopropyl phosphate. D-erythro-1-(Imidazol-4-yl)glycerol 3-phosphate <=> 3-(Imidazol-4-yl)-2-oxopropyl phosphate + H2O (R03457, EC 4.2.1.19). Catalysed by imidazoleglycerol-phosphate dehydratase: R50912_00765.
7) 3-(Imidazol-4-yl)-2-oxopropyl phosphate <=> L-Histidinol phosphate. L-Histidinol phosphate + 2-Oxoglutarate <=> 3-(Imidazol-4-yl)-2-oxopropyl phosphate + L-Glutamate (R03243, EC 2.6.1.9). Catalysed by histidinol-phosphate aminotransferase: R50912_21855.
8) L-Histidinol phosphate <=> L-Histidinol. L-Histidinol phosphate + H2O <=> L-Histidinol + Orthophosphate (R03013, EC 3.1.3.15). Catalysed by histidinol-phosphatase (PHP family): R50912_00790, R50912_28205.
9) L-Histidinol <=> L-Histidinal. L-Histidinol + NAD+ <=> L-Histidinal + NADH + H+ (R03012, EC 1.1.1.23). Catalysed by histidinol dehydrogenase: R50912_00760.
10) L-Histidinal <=> L-Histidine. L-Histidinal + H2O + NAD+ <=> L-Histidine + NADH + H+ (R01163, EC 1.1.1.23). Catalysed by histidinol dehydrogenase: R50912_00760.

Riboflavin biosynthesis, plants and bacteria, GTP => riboflavin/FMN/FAD (module M00125, complete in this genome):
1) GTP <=> 2,5-Diamino-6-(5-phospho-D-ribosylamino)pyrimidin-4(3H)-one. GTP + 4 H2O <=> Formate + 2,5-Diamino-6-(5-phospho-D-ribosylamino)pyrimidin-4(3H)-one + 2 Orthophosphate (R00425, EC 3.5.4.25). Catalysed by GTP cyclohydrolase II: R50912_16160; 3,4-dihydroxy 2-butanone 4-phosphate synthase / GTP cyclohydrolase II: R50912_22210.
2) 2,5-Diamino-6-(5-phospho-D-ribosylamino)pyrimidin-4(3H)-one <=> 5-Amino-6-(5'-phosphoribosylamino)uracil. 2,5-Diamino-6-(5-phospho-D-ribosylamino)pyrimidin-4(3H)-one + H2O <=> 5-Amino-6-(5'-phosphoribosylamino)uracil + Ammonia (R03459, EC 3.5.4.26). Catalysed by diaminohydroxyphosphoribosylaminopyrimidine deaminase / 5-amino-6-(5-phosphoribosylamino)uracil reductase: R50912_22220.
3) 5-Amino-6-(5'-phosphoribosylamino)uracil <=> 5-Amino-6-(5'-phospho-D-ribitylamino)uracil. 5-Amino-6-(5'-phospho-D-ribitylamino)uracil + NADP+ <=> 5-Amino-6-(5'-phosphoribosylamino)uracil + NADPH + H+ (R03458, EC 1.1.1.193). Catalysed by diaminohydroxyphosphoribosylaminopyrimidine deaminase / 5-amino-6-(5-phosphoribosylamino)uracil reductase: R50912_22220.
4) 5-Amino-6-(5'-phospho-D-ribitylamino)uracil <=> 5-Amino-6-(1-D-ribitylamino)uracil. 5-Amino-6-(5'-phospho-D-ribitylamino)uracil + H2O <=> 5-Amino-6-(1-D-ribitylamino)uracil + Orthophosphate (R07280, EC 3.1.3.104). Catalysed by 5-amino-6-(5-phospho-D-ribitylamino)uracil phosphatase: R50912_28585.
5) New starting compound: D-Ribulose 5-phosphate <=> L-3,4-Dihydroxybutan-2-one 4-phosphate. D-Ribulose 5-phosphate <=> L-3,4-Dihydroxybutan-2-one 4-phosphate + Formate (R07281, EC 4.1.99.12). Catalysed by 3,4-dihydroxy 2-butanone 4-phosphate synthase / GTP cyclohydrolase II: R50912_22210.
6) 5-Amino-6-(1-D-ribitylamino)uracil + L-3,4-Dihydroxybutan-2-one 4-phosphate <=> 6,7-Dimethyl-8-(D-ribityl)lumazine. 5-Amino-6-(1-D-ribitylamino)uracil + L-3,4-Dihydroxybutan-2-one 4-phosphate <=> 6,7-Dimethyl-8-(D-ribityl)lumazine + 2 H2O + Orthophosphate (R04457, EC 2.5.1.78). Catalysed by 6,7-dimethyl-8-ribityllumazine synthase: ribH (R50912_22205).
7) 6,7-Dimethyl-8-(D-ribityl)lumazine <=> Riboflavin. 2 6,7-Dimethyl-8-(D-ribityl)lumazine <=> Riboflavin + 5-Amino-6-(1-D-ribitylamino)uracil (R00066, EC 2.5.1.9). Catalysed by riboflavin synthase: R50912_22215.
8) Riboflavin <=> FMN. ATP + Riboflavin <=> ADP + FMN (R00549, EC 2.7.1.26). Catalysed by riboflavin kinase / FMN adenylyltransferase: R50912_19770.
9) FMN <=> FAD. ATP + FMN <=> Diphosphate + FAD (R00161, EC 2.7.7.2). Catalysed by riboflavin kinase / FMN adenylyltransferase: R50912_19770.

C5 isoprenoid biosynthesis, non-mevalonate pathway (module M00096, complete in this genome):
1) D-Glyceraldehyde 3-phosphate + Pyruvate <=> 1-Deoxy-D-xylulose 5-phosphate. Pyruvate + D-Glyceraldehyde 3-phosphate <=> 1-Deoxy-D-xylulose 5-phosphate + CO2 (R05636, EC 2.2.1.7). Catalysed by 1-deoxy-D-xylulose-5-phosphate synthase: R50912_22740.
2) 1-Deoxy-D-xylulose 5-phosphate <=> 2-C-Methyl-D-erythritol 4-phosphate. 2-C-Methyl-D-erythritol 4-phosphate + NADP+ <=> 1-Deoxy-D-xylulose 5-phosphate + NADPH + H+ (R05688, EC 1.1.1.267). Catalysed by 1-deoxy-D-xylulose-5-phosphate reductoisomerase: R50912_19830.
3) 2-C-Methyl-D-erythritol 4-phosphate <=> 4-(Cytidine 5'-diphospho)-2-C-methyl-D-erythritol. 2-C-Methyl-D-erythritol 4-phosphate + CTP <=> 4-(Cytidine 5'-diphospho)-2-C-methyl-D-erythritol + Diphosphate (R05633, EC 2.7.7.60). Catalysed by 2-C-methyl-D-erythritol 4-phosphate cytidylyltransferase: R50912_30940.
4) 4-(Cytidine 5'-diphospho)-2-C-methyl-D-erythritol <=> 2-Phospho-4-(cytidine 5'-diphospho)-2-C-methyl-D-erythritol. 4-(Cytidine 5'-diphospho)-2-C-methyl-D-erythritol + ATP <=> 2-Phospho-4-(cytidine 5'-diphospho)-2-C-methyl-D-erythritol + ADP (R05634, EC 2.7.1.148). Catalysed by 4-diphosphocytidyl-2-C-methyl-D-erythritol kinase: ipk (R50912_00175).
5) 2-Phospho-4-(cytidine 5'-diphospho)-2-C-methyl-D-erythritol <=> 2-C-Methyl-D-erythritol 2,4-cyclodiphosphate. 2-Phospho-4-(cytidine 5'-diphospho)-2-C-methyl-D-erythritol <=> 2-C-Methyl-D-erythritol 2,4-cyclodiphosphate + CMP (R05637, EC 4.6.1.12). Catalysed by 2-C-methyl-D-erythritol 2,4-cyclodiphosphate synthase: R50912_30935.
6) 2-C-Methyl-D-erythritol 2,4-cyclodiphosphate <=> 1-Hydroxy-2-methyl-2-butenyl 4-diphosphate. 2-C-Methyl-D-erythritol 2,4-cyclodiphosphate + 2 Reduced ferredoxin <=> 1-Hydroxy-2-methyl-2-butenyl 4-diphosphate + H2O + 2 Oxidized ferredoxin (R08689, EC 1.17.7.1). Catalysed by (E)-4-hydroxy-3-methylbut-2-enyl-diphosphate synthase: R50912_27425. Alternatively: 1-Hydroxy-2-methyl-2-butenyl 4-diphosphate + H2O + Oxidized flavodoxin <=> 2-C-Methyl-D-erythritol 2,4-cyclodiphosphate + Reduced flavodoxin (R10859, EC 1.17.7.3). Catalysed by (E)-4-hydroxy-3-methylbut-2-enyl-diphosphate synthase: R50912_27425.
7) 1-Hydroxy-2-methyl-2-butenyl 4-diphosphate <=> Isopentenyl diphosphate. 1-Hydroxy-2-methyl-2-butenyl 4-diphosphate + 2 Reduced ferredoxin + 2 H+ <=> Isopentenyl diphosphate + 2 Oxidized ferredoxin + H2O (R05884, EC 1.17.7.4). Catalysed by 4-hydroxy-3-methylbut-2-en-1-yl diphosphate reductase: R50912_09785.
8) Isopentenyl diphosphate <=> Dimethylallyl diphosphate (R01123, EC 5.3.3.2). Catalysed by isopentenyl-diphosphate Delta-isomerase: R50912_31830.

Lysine biosynthesis, DAP aminotransferase pathway, aspartate => lysine (module M00527, complete in this genome):
1) L-Aspartate <=> 4-Phospho-L-aspartate. ATP + L-Aspartate <=> ADP + 4-Phospho-L-aspartate (R00480, EC 2.7.2.4). Catalysed by aspartate kinase: R50912_19720, R50912_22845.
2) 4-Phospho-L-aspartate <=> L-Aspartate 4-semialdehyde. L-Aspartate 4-semialdehyde + Orthophosphate + NADP+ <=> 4-Phospho-L-aspartate + NADPH + H+ (R02291, EC 1.2.1.11). Catalysed by aspartate-semialdehyde dehydrogenase: R50912_15325.
3) L-Aspartate 4-semialdehyde <=> (2S,4S)-4-Hydroxy-2,3,4,5-tetrahydrodipicolinate. L-Aspartate 4-semialdehyde + Pyruvate <=> (2S,4S)-4-Hydroxy-2,3,4,5-tetrahydrodipicolinate + H2O (R10147, EC 4.3.3.7). Catalysed by 4-hydroxy-tetrahydrodipicolinate synthase: R50912_19585, R50912_19715, R50912_28990.
4) (2S,4S)-4-Hydroxy-2,3,4,5-tetrahydrodipicolinate <=> 2,3,4,5-Tetrahydrodipicolinate. 2,3,4,5-Tetrahydrodipicolinate + NAD+ + H2O <=> (2S,4S)-4-Hydroxy-2,3,4,5-tetrahydrodipicolinate + NADH + H+ (R04198, EC 1.17.1.8). Catalysed by 4-hydroxy-tetrahydrodipicolinate reductase: R50912_21765. Alternatively: 2,3,4,5-Tetrahydrodipicolinate + NADP+ + H2O <=> (2S,4S)-4-Hydroxy-2,3,4,5-tetrahydrodipicolinate + NADPH + H+ (R04199, EC 1.17.1.8). Catalysed by 4-hydroxy-tetrahydrodipicolinate reductase: R50912_21765.
5) 2,3,4,5-Tetrahydrodipicolinate <=> LL-2,6-Diaminoheptanedioate. LL-2,6-Diaminoheptanedioate + 2-Oxoglutarate <=> 2,3,4,5-Tetrahydrodipicolinate + L-Glutamate + H2O (R07613, EC 2.6.1.83). Catalysed by LL-diaminopimelate aminotransferase: R50912_18550, R50912_25225.
6) LL-2,6-Diaminoheptanedioate <=> meso-2,6-Diaminoheptanedioate (R02735, EC 5.1.1.7). Catalysed by diaminopimelate epimerase: R50912_14825.
7) meso-2,6-Diaminoheptanedioate <=> L-Lysine. meso-2,6-Diaminoheptanedioate <=> L-Lysine + CO2 (R00451, EC 4.1.1.20). Catalysed by diaminopimelate decarboxylase: R50912_22245.

Shikimate pathway, phosphoenolpyruvate + erythrose-4P => chorismate (module M00022, complete in this genome):
1) Phosphoenolpyruvate + D-Erythrose 4-phosphate <=> 2-Dehydro-3-deoxy-D-arabino-heptonate 7-phosphate. Phosphoenolpyruvate + D-Erythrose 4-phosphate + H2O <=> 2-Dehydro-3-deoxy-D-arabino-heptonate 7-phosphate + Orthophosphate (R01826, EC 2.5.1.54). Catalysed by 3-deoxy-7-phosphoheptulonate synthase: R50912_09790; 3-deoxy-7-phosphoheptulonate synthase / chorismate mutase: R50912_30055.
2) 2-Dehydro-3-deoxy-D-arabino-heptonate 7-phosphate <=> 3-Dehydroquinate. 2-Dehydro-3-deoxy-D-arabino-heptonate 7-phosphate <=> 3-Dehydroquinate + Orthophosphate (R03083, EC 4.2.3.4). Catalysed by 3-dehydroquinate synthase: R50912_04790, R50912_21895.
3) 3-Dehydroquinate <=> 3-Dehydroshikimate. 3-Dehydroquinate <=> 3-Dehydroshikimate + H2O (R03084, EC 4.2.1.10). Catalysed by 3-dehydroquinate dehydratase I: R50912_04375.
4) 3-Dehydroshikimate <=> Shikimate. Shikimate + NADP+ <=> 3-Dehydroshikimate + NADPH + H+ (R02413, EC 1.1.1.25). Catalysed by shikimate dehydrogenase: R50912_08445.
5) Shikimate <=> Shikimate 3-phosphate. ATP + Shikimate <=> ADP + Shikimate 3-phosphate (R02412, EC 2.7.1.71). Catalysed by shikimate kinase: R50912_14600.
6) Shikimate 3-phosphate <=> 5-O-(1-Carboxyvinyl)-3-phosphoshikimate. Phosphoenolpyruvate + Shikimate 3-phosphate <=> Orthophosphate + 5-O-(1-Carboxyvinyl)-3-phosphoshikimate (R03460, EC 2.5.1.19). Catalysed by 3-phosphoshikimate 1-carboxyvinyltransferase: R50912_14610, R50912_24670.
7) 5-O-(1-Carboxyvinyl)-3-phosphoshikimate <=> Chorismate. 5-O-(1-Carboxyvinyl)-3-phosphoshikimate <=> Chorismate + Orthophosphate (R01714, EC 4.2.3.5). Catalysed by chorismate synthase: R50912_21900.

Tryptophan biosynthesis, chorismate => tryptophan (module M00023, complete in this genome):
1) Chorismate <=> Anthranilate. Chorismate + Ammonia <=> Anthranilate + Pyruvate + H2O (R00985, EC 4.1.3.27). Catalysed by anthranilate synthase component I: R50912_08990, R50912_21885; anthranilate synthase component II: R50912_08995. Alternatively: Chorismate + L-Glutamine <=> Anthranilate + Pyruvate + L-Glutamate (R00986, EC 4.1.3.27). Catalysed by anthranilate synthase component I: R50912_08990, R50912_21885; anthranilate synthase component II: R50912_08995.
2) Anthranilate <=> N-(5-Phospho-D-ribosyl)anthranilate. N-(5-Phospho-D-ribosyl)anthranilate + Diphosphate <=> Anthranilate + 5-Phospho-alpha-D-ribose 1-diphosphate (R01073, EC 2.4.2.18). Catalysed by anthranilate phosphoribosyltransferase: R50912_16835, R50912_21880.
3) N-(5-Phospho-D-ribosyl)anthranilate <=> 1-(2-Carboxyphenylamino)-1-deoxy-D-ribulose 5-phosphate (R03509, EC 5.3.1.24). Catalysed by phosphoribosylanthranilate isomerase: R50912_21870.
4) 1-(2-Carboxyphenylamino)-1-deoxy-D-ribulose 5-phosphate <=> Indoleglycerol phosphate. 1-(2-Carboxyphenylamino)-1-deoxy-D-ribulose 5-phosphate <=> Indoleglycerol phosphate + CO2 + H2O (R03508, EC 4.1.1.48). Catalysed by indole-3-glycerol phosphate synthase: R50912_21875.
5) Indoleglycerol phosphate <=> L-Tryptophan. L-Serine + Indoleglycerol phosphate <=> L-Tryptophan + D-Glyceraldehyde 3-phosphate + H2O (R02722, EC 4.2.1.20). Catalysed by tryptophan synthase alpha chain: R50912_21860; tryptophan synthase beta chain: R50912_09015, R50912_21865.

Threonine biosynthesis, aspartate => homoserine => threonine (module M00018, complete in this genome):
1) L-Aspartate <=> 4-Phospho-L-aspartate. Reaction R00480 (R50912_19720, R50912_22845), as in step 1 of module M00527.
2) 4-Phospho-L-aspartate <=> L-Aspartate 4-semialdehyde. Reaction R02291 (R50912_15325), as in step 2 of module M00527.
3) L-Aspartate 4-semialdehyde <=> L-Homoserine. L-Homoserine + NAD+ <=> L-Aspartate 4-semialdehyde + NADH + H+ (R01773, EC 1.1.1.3). Catalysed by homoserine dehydrogenase: R50912_26865. Alternatively: L-Homoserine + NADP+ <=> L-Aspartate 4-semialdehyde + NADPH + H+ (R01775, EC 1.1.1.3). Catalysed by homoserine dehydrogenase: R50912_26865.
4) L-Homoserine <=> O-Phospho-L-homoserine. ATP + L-Homoserine <=> ADP + O-Phospho-L-homoserine (R01771, EC 2.7.1.39). Catalysed by homoserine kinase: R50912_26860; homoserine kinase type II: R50912_33550.
5) O-Phospho-L-homoserine <=> L-Threonine. O-Phospho-L-homoserine + H2O <=> L-Threonine + Orthophosphate (R01466, EC 4.2.3.1). Catalysed by threonine synthase: R50912_04505.

Pantothenate biosynthesis, valine/L-aspartate => pantothenate (module M00119, complete in this genome):
1) L-Valine <=> 3-Methyl-2-oxobutanoic acid. Reaction R01214 (R50912_26850), as in step 5 of module M00019.
2) 3-Methyl-2-oxobutanoic acid <=> 2-Dehydropantoate. 5,10-Methylenetetrahydrofolate + 3-Methyl-2-oxobutanoic acid + H2O <=> Tetrahydrofolate + 2-Dehydropantoate (R01226, EC 2.1.2.11). Catalysed by 3-methyl-2-oxobutanoate hydroxymethyltransferase: R50912_21735.
3) 2-Dehydropantoate <=> (R)-Pantoate. (R)-Pantoate + NADP+ <=> 2-Dehydropantoate + NADPH + H+ (R02472, EC 1.1.1.169). Catalysed by 2-dehydropantoate 2-reductase: R50912_16950, R50912_17515, R50912_25540.
4) New starting compound: L-Aspartate <=> beta-Alanine. L-Aspartate <=> beta-Alanine + CO2 (R00489, EC 4.1.1.11). Catalysed by aspartate 1-decarboxylase: R50912_21725.
5) (R)-Pantoate + beta-Alanine <=> Pantothenate. ATP + (R)-Pantoate + beta-Alanine <=> AMP + Diphosphate + Pantothenate (R02473, EC 6.3.2.1). Catalysed by pantoate--beta-alanine ligase: R50912_21730.

Leucine biosynthesis, 2-oxoisovalerate => 2-oxoisocaproate (module M00432, complete in this genome):
1) 3-Methyl-2-oxobutanoic acid + Acetyl-CoA <=> alpha-Isopropylmalate. alpha-Isopropylmalate + CoA <=> Acetyl-CoA + 3-Methyl-2-oxobutanoic acid + H2O (R01213, EC 2.3.3.13). Catalysed by 2-isopropylmalate synthase: R50912_05430, R50912_07020, R50912_12430.
2) alpha-Isopropylmalate <=> (2R,3S)-3-Isopropylmalate. alpha-Isopropylmalate <=> 2-Isopropylmaleate + H2O (R03968, EC 4.2.1.33). Catalysed by 3-isopropylmalate/(R)-2-methylmalate dehydratase large subunit: R50912_21625; 3-isopropylmalate/(R)-2-methylmalate dehydratase small subunit: R50912_21620. Then: (2R,3S)-3-Isopropylmalate <=> 2-Isopropylmaleate + H2O (R04001, EC 4.2.1.33). Catalysed by 3-isopropylmalate/(R)-2-methylmalate dehydratase large subunit: R50912_21625; 3-isopropylmalate/(R)-2-methylmalate dehydratase small subunit: R50912_21620.
3) (2R,3S)-3-Isopropylmalate => 4-Methyl-2-oxopentanoate. (2R,3S)-3-Isopropylmalate + NAD+ <=> (2S)-2-Isopropyl-3-oxosuccinate + NADH + H+ (R04426, EC 1.1.1.85). Catalysed by 3-isopropylmalate dehydrogenase: R50912_07060. Then: 4-Methyl-2-oxopentanoate + CO2 <=> (2S)-2-Isopropyl-3-oxosuccinate (R01652). Non-enzymatic.

dTDP-L-Rha biosynthesis, Glc-1P => dTDP-L-Rha (module M00793, complete in this genome):
1) D-Glucose 1-phosphate <=> dTDP-glucose. dTTP + D-Glucose 1-phosphate <=> Diphosphate + dTDP-glucose (R02328, EC 2.7.7.24). Catalysed by glucose-1-phosphate thymidylyltransferase: R50912_25265, R50912_27290, R50912_28110, R50912_31170.
2) dTDP-glucose <=> dTDP-4-oxo-6-deoxy-D-glucose. dTDP-glucose <=> dTDP-4-oxo-6-deoxy-D-glucose + H2O (R06513, EC 4.2.1.46). Catalysed by dTDP-glucose 4,6-dehydratase: R50912_27280, R50912_31090.
3) dTDP-4-oxo-6-deoxy-D-glucose <=> dTDP-4-dehydro-beta-L-rhamnose (R06514, EC 5.1.3.13). Catalysed by dTDP-4-dehydrorhamnose 3,5-epimerase: R50912_27285, R50912_31175.
4) dTDP-4-dehydro-beta-L-rhamnose <=> dTDP-L-rhamnose. dTDP-L-rhamnose + NADP+ <=> dTDP-4-dehydro-beta-L-rhamnose + NADPH + H+ (R02777, EC 1.1.1.133). Catalysed by dTDP-4-dehydrorhamnose reductase: R50912_28005, R50912_31085.

C10-C20 isoprenoid biosynthesis, bacteria (module M00364, complete in this genome):
1) Dimethylallyl diphosphate + Isopentenyl diphosphate <=> Geranyl diphosphate. Dimethylallyl diphosphate + Isopentenyl diphosphate <=> Diphosphate + Geranyl diphosphate (R01658, EC 2.5.1.1). Catalysed by geranylgeranyl diphosphate synthase, type II: R50912_22745.
2) Geranyl diphosphate + Isopentenyl diphosphate <=> trans,trans-Farnesyl diphosphate. Geranyl diphosphate + Isopentenyl diphosphate <=> Diphosphate + trans,trans-Farnesyl diphosphate (R02003, EC 2.5.1.10). Catalysed by geranylgeranyl diphosphate synthase, type II: R50912_22745.
3) trans,trans-Farnesyl diphosphate + Isopentenyl diphosphate <=> Geranylgeranyl diphosphate. trans,trans-Farnesyl diphosphate + Isopentenyl diphosphate <=> Diphosphate + Geranylgeranyl diphosphate (R02061, EC 2.5.1.29). Catalysed by geranylgeranyl diphosphate synthase, type II: R50912_22745.

Cysteine biosynthesis, serine => cysteine (module M00021, complete in this genome):
1) L-Serine <=> O-Acetyl-L-serine. L-Serine + Acetyl-CoA <=> O-Acetyl-L-serine + CoA (R00586, EC 2.3.1.30). Catalysed by serine O-acetyltransferase: R50912_30925.
2) O-Acetyl-L-serine + Hydrogen sulfide <=> L-Cysteine. O-Acetyl-L-serine + Hydrogen sulfide <=> L-Cysteine + Acetate (R00897, EC 2.5.1.47). Catalysed by cysteine synthase: R50912_00335, R50912_14060.

Heme biosynthesis, plants and bacteria, glutamate => heme (module M00121, partly present):
1) L-Glutamate <=> L-Glutamyl-tRNA(Glu). Reaction R05578. No gene is listed for this step.
2) L-Glutamyl-tRNA(Glu) <=> (S)-4-Amino-5-oxopentanoate. L-Glutamyl-tRNA(Glu) + NADPH + H+ <=> (S)-4-Amino-5-oxopentanoate + tRNA(Glu) + NADP+ (R04109, EC 1.2.1.70). Catalysed by glutamyl-tRNA reductase: R50912_27085.
3) (S)-4-Amino-5-oxopentanoate <=> 5-Aminolevulinate. 5-Aminolevulinate <=> (S)-4-Amino-5-oxopentanoate (R02272, EC 5.4.3.8). Catalysed by glutamate-1-semialdehyde 2,1-aminomutase: R50912_03250, R50912_27050.
4) 5-Aminolevulinate <=> Porphobilinogen. 2 5-Aminolevulinate <=> Porphobilinogen + 2 H2O (R00036, EC 4.2.1.24). Catalysed by porphobilinogen synthase: R50912_27055.
5) Porphobilinogen <=> Hydroxymethylbilane. 4 Porphobilinogen + H2O <=> Hydroxymethylbilane + 4 Ammonia (R00084, EC 2.5.1.61). Catalysed by hydroxymethylbilane synthase: R50912_27065.
6) Hydroxymethylbilane <=> Uroporphyrinogen III. Hydroxymethylbilane <=> Uroporphyrinogen III + H2O (R03165, EC 4.2.1.75). Catalysed by uroporphyrinogen-III synthase: R50912_32050; uroporphyrinogen III methyltransferase / synthase: R50912_27060.
7) Uroporphyrinogen III <=> Coproporphyrinogen III. Uroporphyrinogen III <=> Coproporphyrinogen III + 4 CO2 (R03197, EC 4.1.1.37). Catalysed by uroporphyrinogen decarboxylase: R50912_12225, R50912_28490.
8) Coproporphyrinogen III <=> Protoporphyrinogen IX. Coproporphyrinogen III + 2 S-Adenosyl-L-methionine <=> Protoporphyrinogen IX + 2 CO2 + 2 L-Methionine + 2 5'-Deoxyadenosine (R06895, EC 1.3.98.3). Catalysed by oxygen-independent coproporphyrinogen III oxidase: R50912_17965.
9) Protoporphyrinogen IX <=> Protoporphyrin. Protoporphyrinogen IX + 3 Oxygen <=> Protoporphyrin + 3 Hydrogen peroxide (R03222, EC 1.3.3.4). Catalysed by protoporphyrinogen/coproporphyrinogen III oxidase: R50912_12235. Alternatively: Protoporphyrinogen IX + 3 Quinone <=> Protoporphyrin + 3 Hydroquinone (R09489, EC 1.3.5.3). Catalysed by menaquinone-dependent protoporphyrinogen oxidase: R50912_18020, R50912_18585.
10) Protoporphyrin <=> Heme. Protoporphyrin + Fe2+ <=> Heme + 2 H+ (R00310, EC 4.98.1.1). Catalysed by protoporphyrin/coproporphyrin ferrochelatase: R50912_12230.

Siroheme biosynthesis, glutamyl-tRNA => siroheme (module M00846, partly present):
1) L-Glutamyl-tRNA(Glu) <=> (S)-4-Amino-5-oxopentanoate. Reaction R04109 (R50912_27085), as in step 2 of module M00121.
2) (S)-4-Amino-5-oxopentanoate <=> 5-Aminolevulinate. Reaction R02272 (R50912_03250, R50912_27050), as in step 3 of module M00121.
3) 5-Aminolevulinate <=> Porphobilinogen. Reaction R00036 (R50912_27055), as in step 4 of module M00121.
4) Porphobilinogen <=> Hydroxymethylbilane. Reaction R00084 (R50912_27065), as in step 5 of module M00121.
5) Hydroxymethylbilane <=> Uroporphyrinogen III. Reaction R03165 (R50912_32050, R50912_27060), as in step 6 of module M00121.
6) Uroporphyrinogen III <=> Precorrin 2. 2 S-Adenosyl-L-methionine + Uroporphyrinogen III <=> 2 S-Adenosyl-L-homocysteine + Precorrin 2 (R03194, EC 2.1.1.107). Catalysed by uroporphyrin-III C-methyltransferase: R50912_16860; uroporphyrinogen III methyltransferase / synthase: R50912_27060.
7) Precorrin 2 <=> Sirohydrochlorin. Precorrin 2 + NAD+ <=> Sirohydrochlorin + NADH + H+ (R03947, EC 1.3.1.76). Catalysed by precorrin-2 dehydrogenase: R50912_27075.
8) Sirohydrochlorin <=> Siroheme. Reaction R02864. No gene is listed for this step.

Ornithine-ammonia cycle (module M00978, partly present):
1) Ammonia <=> L-Glutamine. ATP + L-Glutamate + Ammonia <=> ADP + Orthophosphate + L-Glutamine (R00253, EC 6.3.1.2). Catalysed by glutamine synthetase: R50912_09795, R50912_19040.
2) L-Glutamine <=> Carbamoyl phosphate. 2 ATP + L-Glutamine + HCO3- + H2O <=> 2 ADP + Orthophosphate + L-Glutamate + Carbamoyl phosphate (R00575, EC 6.3.5.5). Catalysed by carbamoyl-phosphate synthase large subunit: R50912_25175.
3) Carbamoyl phosphate <=> L-Citrulline. Carbamoyl phosphate + L-Ornithine <=> Orthophosphate + L-Citrulline (R01398, EC 2.1.3.3). Catalysed by ornithine carbamoyltransferase: R50912_15605, R50912_31450.
4) L-Citrulline <=> N-(L-Arginino)succinate. ATP + L-Citrulline + L-Aspartate <=> AMP + Diphosphate + N-(L-Arginino)succinate (R01954, EC 6.3.4.5). Catalysed by argininosuccinate synthase: R50912_31445.
5) N-(L-Arginino)succinate <=> L-Arginine. N-(L-Arginino)succinate <=> Fumarate + L-Arginine (R01086, EC 4.3.2.1). Catalysed by argininosuccinate lyase: R50912_31440.
6) L-Arginine <=> CO2 + Ammonia. Reaction R13308. No gene is listed for this step.

Glyoxylate cycle (module M00012, partly present):
1) Acetyl-CoA + Oxaloacetate <=> Citrate. Citrate + CoA <=> Acetyl-CoA + H2O + Oxaloacetate (R00351, EC 2.3.3.1, 2.3.3.5). Catalysed by citrate synthase: R50912_15510; 2-methylcitrate synthase: R50912_10960.
2) Citrate <=> cis-Aconitate. Citrate <=> cis-Aconitate + H2O (R01325, EC 4.2.1.3). Catalysed by aconitate hydratase A / 2-methylisocitrate dehydratase: R50912_03195.
3) cis-Aconitate <=> Isocitrate. Isocitrate <=> cis-Aconitate + H2O (R01900, EC 4.2.1.3). Catalysed by aconitate hydratase A / 2-methylisocitrate dehydratase: R50912_03195.
4) Isocitrate <=> Glyoxylate. Reaction R00479. No gene is listed for this step.
5) Acetyl-CoA + Glyoxylate => (S)-Malate. Reaction R00472 or R00473 then R10612. No gene is listed for this step.
6) (S)-Malate <=> Oxaloacetate. (S)-Malate + NAD+ <=> Oxaloacetate + NADH + H+ (R00342, EC 1.1.1.37). Catalysed by malate dehydrogenase: R50912_10970.

Phenylalanine biosynthesis, chorismate => phenylpyruvate => phenylalanine (module M00024, partly present):
1) Chorismate <=> Prephenate (R01715, EC 5.4.99.5). Catalysed by chorismate mutase: R50912_21890; chorismate mutase: R50912_26870; 3-deoxy-7-phosphoheptulonate synthase / chorismate mutase: R50912_30055.
2) Prephenate <=> Phenylpyruvate. Prephenate <=> Phenylpyruvate + H2O + CO2 (R01373, EC 4.2.1.51). Catalysed by prephenate dehydratase: R50912_26855.
3) Phenylpyruvate <=> L-Phenylalanine. L-Phenylalanine + 2-Oxoglutarate <=> Phenylpyruvate + L-Glutamate (R00694, EC 2.6.1.9). Catalysed by histidinol-phosphate aminotransferase: R50912_21855.

Trehalose biosynthesis, D-glucose-1P => trehalose (module M00565, partly present):
1) D-Glucose 1-phosphate <=> ADP-glucose. ATP + D-Glucose 1-phosphate <=> Diphosphate + ADP-glucose (R00948, EC 2.7.7.27). Catalysed by glucose-1-phosphate adenylyltransferase: glgC (R50912_03035), R50912_03040, glgC (R50912_18735).
2) ADP-glucose <=> Amylose. ADP-glucose + Amylose <=> ADP + Amylose (R02421, EC 2.4.1.21). Catalysed by starch synthase: R50912_18720.
3) Amylose <=> Starch (R02110, EC 2.4.1.18). Catalysed by 1,4-alpha-glucan branching enzyme: R50912_18725.
4) Starch <=> Maltodextrin. Reaction R11261. No gene is listed for this step.
5) Maltodextrin <=> 1-alpha-D-[(1->4)-alpha-D-Glucosyl](n-1)-alpha-D-glucopyranoside. Reaction R01824. No gene is listed for this step.
6) 1-alpha-D-[(1->4)-alpha-D-Glucosyl](n-1)-alpha-D-glucopyranoside <=> alpha,alpha-Trehalose. Reaction R11256. No gene is listed for this step.

Further reactions:
* trans,trans-Farnesyl diphosphate <=> Presqualene diphosphate. 2 trans,trans-Farnesyl diphosphate <=> Diphosphate + Presqualene diphosphate (R00702, EC 2.5.1.96). Catalysed by 4,4'-diapophytoene synthase: R50912_31855.
* 7,9,12-Octaketide intermediate 3 <=> Octaketide bicyclic intermediate. 7,9,12-Octaketide intermediate 3 <=> Octaketide bicyclic intermediate + H2O (R09305, EC 4.-.-.-). Catalysed by cyclase: R50912_33795.
* 15-cis-Phytoene <=> all-trans-Phytofluene. 15-cis-Phytoene + Acceptor <=> all-trans-Phytofluene + Reduced acceptor (R09692, EC 1.3.99.28, 1.3.99.29, 1.3.99.31). Catalysed by phytoene desaturase: R50912_31860.
* all-trans-Phytofluene <=> all-trans-zeta-Carotene. all-trans-Phytofluene + Acceptor <=> all-trans-zeta-Carotene + Reduced acceptor (R04787, EC 1.3.99.28, 1.3.99.29, 1.3.99.31). Catalysed by phytoene desaturase: R50912_31860.
* all-trans-zeta-Carotene <=> all-trans-Neurosporene. all-trans-zeta-Carotene + Reduced acceptor + Oxygen <=> all-trans-Neurosporene + 2 H2O + Acceptor (R04798, EC 1.3.99.26, 1.3.99.28, 1.3.99.31). Catalysed by phytoene desaturase: R50912_31860.
* all-trans-Neurosporene <=> Lycopene. all-trans-Neurosporene + Reduced acceptor + Oxygen <=> Lycopene + Acceptor + 2 H2O (R04800, EC 1.3.99.26, 1.3.99.31). Catalysed by phytoene desaturase: R50912_31860.
* Acetyl-CoA <=> Acetoacetyl-CoA. 2 Acetyl-CoA <=> CoA + Acetoacetyl-CoA (R00238, EC 2.3.1.9). Catalysed by acetyl-CoA C-acetyltransferase: R50912_20735.
* trans-Anhydromevalonate 5-phosphate <=> Isopentenyl phosphate. trans-Anhydromevalonate 5-phosphate <=> Isopentenyl phosphate + CO2 (R12895, EC 4.1.1.126). Catalysed by flavin prenyltransferase: R50912_21930, R50912_29265.
* 2-Phosphoglycolate <=> Glycolate. 2-Phosphoglycolate + H2O <=> Glycolate + Orthophosphate (R01334, EC 3.1.3.18). Catalysed by phosphoglycolate phosphatase: R50912_09195, R50912_10655, R50912_16660, R50912_20650.
* Hydrogen peroxide <=> Oxygen. 2 Hydrogen peroxide <=> Oxygen + 2 H2O (R00009, EC 1.11.1.6). Catalysed by catalase: R50912_04350, R50912_33110.
* Glyoxylate + L-Glutamate <=> 2-Oxoglutarate + Glycine. Glycine + 2-Oxoglutarate <=> Glyoxylate + L-Glutamate (R00372, EC 2.6.1.44, 2.6.1.-). Catalysed by alanine-glyoxylate transaminase / (R)-3-amino-2-methylpropionate-pyruvate transaminase: R50912_02590; 2-aminoadipate transaminase: R50912_09845, R50912_25650.
* Glycine <=> L-Serine. 5,10-Methylenetetrahydrofolate + Glycine + H2O <=> Tetrahydrofolate + L-Serine (R00945, EC 2.1.2.1). Catalysed by glycine hydroxymethyltransferase: R50912_31770.
* Glycine <=> Ammonia. Glycine + Tetrahydrofolate + NAD+ <=> 5,10-Methylenetetrahydrofolate + Ammonia + CO2 + NADH + H+ (R01221, EC 1.4.1.27). Catalysed by glycine cleavage system P protein (glycine dehydrogenase) subunit 1: R50912_31250; glycine cleavage system P protein (glycine dehydrogenase) subunit 2: R50912_31255; dihydrolipoyl dehydrogenase: R50912_18825, R50912_22625; glycine cleavage system T protein (aminomethyltransferase): R50912_31245; glycine cleavage system H protein: R50912_31240.
* L-Prolyl-[pcp] <=> Pyrrole-2-carbonyl-[pcp]. L-Prolyl-[pcp] + 2 Electron-transferring flavoprotein <=> Pyrrole-2-carbonyl-[pcp] + 2 Reduced electron-transferring flavoprotein (R06747, EC 1.3.8.14). Catalysed by L-prolyl-PCP dehydrogenase: R50912_17985.
* 1,4-Dihydroxy-2-naphthoate + all-trans-Polyprenyl diphosphate <=> Demethylmenaquinol. all-trans-Polyprenyl diphosphate + 1,4-Dihydroxy-2-naphthoate <=> Demethylmenaquinol + Diphosphate + CO2 (R10757, EC 2.5.1.74). Catalysed by 1,4-dihydroxy-2-naphthoate polyprenyltransferase: R50912_32195.
* Demethylmenaquinol <=> Menaquinol. Demethylmenaquinol + S-Adenosyl-L-methionine <=> Menaquinol + S-Adenosyl-L-homocysteine (R09736, EC 2.1.1.163). Catalysed by demethylmenaquinone methyltransferase / 2-methoxy-6-polyprenyl-1,4-benzoquinol methylase: R50912_21940.
* 4-Hydroxybenzoate + all-trans-Polyprenyl diphosphate <=> 4-Hydroxy-3-polyprenylbenzoate. all-trans-Polyprenyl diphosphate + 4-Hydroxybenzoate <=> 4-Hydroxy-3-polyprenylbenzoate + Diphosphate (R05000, EC 2.5.1.39). Catalysed by 4-hydroxybenzoate polyprenyltransferase: R50912_02595, R50912_21935.
* 4-Hydroxy-3-polyprenylbenzoate <=> 2-Polyprenylphenol. 2-Polyprenylphenol + CO2 <=> 4-Hydroxy-3-polyprenylbenzoate (R04985, EC 4.1.1.98). Catalysed by 4-hydroxy-3-polyprenylbenzoate decarboxylase: R50912_11510; flavin prenyltransferase: R50912_21930, R50912_29265.
* 2-Methoxy-6-all-trans-polyprenyl-1,4-benzoquinol <=> 5-Methoxy-2-methyl-3-(all-trans-polyprenyl)benzene-1,4-diol. S-Adenosyl-L-methionine + 2-Methoxy-6-all-trans-polyprenyl-1,4-benzoquinol <=> S-Adenosyl-L-homocysteine + 5-Methoxy-2-methyl-3-(all-trans-polyprenyl)benzene-1,4-diol (R09737, EC 2.1.1.201). Catalysed by demethylmenaquinone methyltransferase / 2-methoxy-6-polyprenyl-1,4-benzoquinol methylase: R50912_21940.
* D-Fructose 6-phosphate <=> D-Mannose 6-phosphate. D-Mannose 6-phosphate <=> D-Fructose 6-phosphate (R00772, EC 5.3.1.8). Catalysed by mannose-6-phosphate isomerase: R50912_06910.
* D-Mannose 1-phosphate <=> GDP-mannose. GTP + D-Mannose 1-phosphate <=> Diphosphate + GDP-mannose (R00885, EC 2.7.7.13). Catalysed by mannose-1-phosphate guanylyltransferase: R50912_01780, R50912_05150, R50912_23615.
* Anthraniloyl-CoA <=> 2-Methylquinolin-4-ol. Anthraniloyl-CoA + 2 Malonyl-CoA <=> 2-Methylquinolin-4-ol + 3 CO2 + 3 CoA (R12049, EC 2.3.1.-). Catalysed by acyl carrier protein: R50912_16010, R50912_18005, R50912_24445.
* Indoleglycerol phosphate <=> Indole. Indoleglycerol phosphate <=> Indole + D-Glyceraldehyde 3-phosphate (R02340, EC 4.2.1.20). Catalysed by tryptophan synthase alpha chain: R50912_21860; tryptophan synthase beta chain: R50912_09015, R50912_21865.
* L-Methionine <=> S-Adenosyl-L-methionine. Orthophosphate + Diphosphate + S-Adenosyl-L-methionine <=> ATP + L-Methionine + H2O (R00177, EC 2.5.1.6). Catalysed by S-adenosylmethionine synthetase: R50912_31605.
* O-Phospho-L-serine <=> N-[(2S)-2-Amino-2-carboxyethyl]-L-glutamate. O-Phospho-L-serine + L-Glutamate <=> N-[(2S)-2-Amino-2-carboxyethyl]-L-glutamate + Orthophosphate (R11705, EC 2.5.1.140). Catalysed by N-(2-amino-2-carboxyethyl)-L-glutamate synthase: R50912_13300.
* Fe-coproporphyrin III <=> Heme. Fe-coproporphyrin III + 2 Hydrogen peroxide <=> Heme + 2 CO2 + 4 H2O (R11522, EC 1.3.98.5). Catalysed by hydrogen peroxide-dependent heme synthase: R50912_28380.
* L-Arogenate <=> L-Phenylalanine. L-Arogenate <=> L-Phenylalanine + H2O + CO2 (R00691, EC 4.2.1.51). Catalysed by prephenate dehydratase: R50912_26855.
* Presqualene diphosphate <=> 4,4'-Diapophytoene. Presqualene diphosphate <=> 4,4'-Diapophytoene + Diphosphate (R09793, EC 2.5.1.96). Catalysed by 4,4'-diapophytoene synthase: R50912_31855.
* 4,4'-Diapophytoene <=> 4,4'-Diaponeurosporene. 4,4'-Diapophytoene + 3 FAD <=> 4,4'-Diaponeurosporene + 3 FADH2 (R07653, EC 1.3.8.2). Catalysed by 4,4'-diapophytoene desaturase: R50912_31865.
* trans,trans-Farnesyl diphosphate <=> di-trans,poly-cis-Undecaprenyl diphosphate. trans,trans-Farnesyl diphosphate + 8 Isopentenyl diphosphate <=> di-trans,poly-cis-Undecaprenyl diphosphate + 8 Diphosphate (R06447, EC 2.5.1.31). Catalysed by undecaprenyl diphosphate synthase: R50912_19840.
* trans,trans-Farnesyl diphosphate <=> all-trans-Heptaprenyl diphosphate. trans,trans-Farnesyl diphosphate + 4 Isopentenyl diphosphate <=> all-trans-Heptaprenyl diphosphate + 4 Diphosphate (R09247, EC 2.5.1.30). Catalysed by heptaprenyl diphosphate synthase component 1: R50912_21945; heptaprenyl diphosphate synthase component 2: R50912_21920.
* Acyl-carrier protein + Malonyl-CoA <=> Malonyl-[acyl-carrier protein]. Malonyl-CoA + Acyl-carrier protein <=> CoA + Malonyl-[acyl-carrier protein] (R01626, EC 2.3.1.39). Catalysed by [acyl-carrier-protein] S-malonyltransferase: R50912_12650, R50912_16000.
* Acetyl-CoA <=> Malonyl-CoA. ATP + Acetyl-CoA + HCO3- <=> ADP + Orthophosphate + Malonyl-CoA (R00742, EC 6.4.1.2). Catalysed by acetyl-CoA carboxylase, biotin carboxylase subunit: R50912_22785; acetyl-CoA carboxylase carboxyl transferase subunit alpha: R50912_10925; acetyl-CoA carboxylase carboxyl transferase subunit beta: R50912_10920; acetyl-CoA carboxylase biotin carboxyl carrier protein: R50912_22790.
* Acetaldehyde <=> Acetate. Acetaldehyde + NAD+ + H2O <=> Acetate + NADH + H+ (R00710, EC 1.2.1.3). Catalysed by aldehyde dehydrogenase (NAD+): R50912_32580.
* Acetate <=> Acetyl-CoA. ATP + Acetate + CoA <=> AMP + Diphosphate + Acetyl-CoA (R00235, EC 6.2.1.1). Catalysed by acetyl-CoA synthetase: R50912_04230, R50912_14680.
